trehalose degradation IV in an organism or community that the file does not name
Subsystem of BP (cumbof/muODE), a genome-scale metabolic model of an organism or community that the file does not name. It holds 37 reactions and 1 gene.

- D-Glucose + ATP → H+ + ADP + D-glucose-6-phosphate in the cytosol. ATP:D-glucose 6-phosphotransferase (EC 2.7.1.1, 2.7.1.2), encoded by ABXX02000003_1_392.
- D-Glucose + ITP → H+ + D-glucose-6-phosphate + IDP in the cytosol. ITP:D-glucose 6-phosphotransferase (EC 2.7.1.1, 2.7.1.2), encoded by ABXX02000003_1_392.
- ATP + D-Fructose → H+ + ADP + D-fructose-6-phosphate in the cytosol. ATP:D-fructose 6-phosphotransferase (EC 2.7.1.1, 2.7.1.2), encoded by ABXX02000003_1_392.
- D-Fructose + ITP → H+ + IDP + D-fructose-6-phosphate in the cytosol. ITP:D-fructose 6-phosphotransferase (EC 2.7.1.1, 2.7.1.2), encoded by ABXX02000003_1_392.
- D-Glucose + dATP → H+ + D-glucose-6-phosphate + dADP in the cytosol. dATP:D-glucose 6-phosphotransferase (EC 2.7.1.1, 2.7.1.2), encoded by ABXX02000003_1_392.
- D-Fructose + dATP → H+ + D-fructose-6-phosphate + dADP in the cytosol. dATP:D-fructose 6-phosphotransferase (EC 2.7.1.1, 2.7.1.2), encoded by ABXX02000003_1_392.
- ATP + D-Mannose → H+ + ADP + D-mannose-6-phosphate in the cytosol. ATP:D-mannose 6-phosphotransferase (EC 2.7.1.1, 2.7.1.2), encoded by ABXX02000003_1_392.
- ITP + D-Mannose → H+ + IDP + D-mannose-6-phosphate in the cytosol. ITP:D-mannose 6-phosphotransferase (EC 2.7.1.1, 2.7.1.2), encoded by ABXX02000003_1_392.
- dATP + D-Mannose → H+ + dADP + D-mannose-6-phosphate in the cytosol. dATP:D-mannose 6-phosphotransferase (EC 2.7.1.1, 2.7.1.2), encoded by ABXX02000003_1_392.
- beta-D-Glucose + ATP → H+ + ADP + beta-D-Glucose 6-phosphate in the cytosol. ATP:beta-D-glucose 6-phosphotransferase (EC 2.7.1.1, 2.7.1.2), encoded by ABXX02000003_1_392.
- ATP + GLUM → H+ + ADP + D-Glucosamine phosphate in the cytosol. ATP:D-glucosamine 6-phosphotransferase (EC 2.7.1.1, 2.7.1.2), encoded by ABXX02000003_1_392.
- ITP + GLUM → H+ + IDP + D-Glucosamine phosphate in the cytosol. ITP:D-glucosamine 6-phosphotransferase (EC 2.7.1.1, 2.7.1.2), encoded by ABXX02000003_1_392.
- dATP + GLUM → H+ + D-Glucosamine phosphate + dADP in the cytosol. dATP:D-glucosamine 6-phosphotransferase (EC 2.7.1.1, 2.7.1.2), encoded by ABXX02000003_1_392.
- ATP + D-Hexose → ADP + D-Hexose 6-phosphate in the cytosol. ATP:D-hexose 6-phosphotransferase (EC 2.7.1.1, 2.7.1.2), encoded by ABXX02000003_1_392.
- ITP + D-Hexose → IDP + D-Hexose 6-phosphate in the cytosol. ITP:D-hexose 6-phosphotransferase (EC 2.7.1.1, 2.7.1.2), encoded by ABXX02000003_1_392.
- dATP + D-Hexose → dADP + D-Hexose 6-phosphate in the cytosol. dATP:D-hexose 6-phosphotransferase (EC 2.7.1.1, 2.7.1.2), encoded by ABXX02000003_1_392.
- ATP + Sorbitol → H+ + ADP + Sorbitol 6-phosphate in the cytosol. ATP:D-hexose 6-phosphotransferase (EC 2.7.1.1, 2.7.1.2), encoded by ABXX02000003_1_392.
- ITP + Sorbitol → H+ + IDP + Sorbitol 6-phosphate in the cytosol. ITP:D-hexose 6-phosphotransferase (EC 2.7.1.1, 2.7.1.2), encoded by ABXX02000003_1_392.
- Sorbitol + dATP → H+ + dADP + Sorbitol 6-phosphate in the cytosol. dATP:D-hexose 6-phosphotransferase (EC 2.7.1.1, 2.7.1.2), encoded by ABXX02000003_1_392.
- ITP + ALPHA-D-GLUCOSE → H+ + IDP + 6-O-phosphonato-alpha-D-glucopyranose in the cytosol. ITP:D-glucose 6-phosphotransferase (EC 2.7.1.1, 2.7.1.2), encoded by ABXX02000003_1_392.
- beta-D-Glucose + ITP → H+ + IDP + beta-D-Glucose 6-phosphate in the cytosol. ITP:D-glucose 6-phosphotransferase (EC 2.7.1.1, 2.7.1.2), encoded by ABXX02000003_1_392.
- ATP + D-Fructose → H+ + ADP + 6-O-phosphonato-beta-D-fructofuranose in the cytosol. ATP:D-fructose 6-phosphotransferase (EC 2.7.1.1, 2.7.1.2), encoded by ABXX02000003_1_392.
- D-Fructose + ITP → H+ + IDP + 6-O-phosphonato-beta-D-fructofuranose in the cytosol. ITP:D-fructose 6-phosphotransferase (EC 2.7.1.1, 2.7.1.2), encoded by ABXX02000003_1_392.
- dATP + ALPHA-D-GLUCOSE → H+ + dADP + 6-O-phosphonato-alpha-D-glucopyranose in the cytosol. dATP:D-glucose 6-phosphotransferase (EC 2.7.1.1, 2.7.1.2), encoded by ABXX02000003_1_392.
- beta-D-Glucose + dATP → H+ + dADP + beta-D-Glucose 6-phosphate in the cytosol. dATP:D-glucose 6-phosphotransferase (EC 2.7.1.1, 2.7.1.2), encoded by ABXX02000003_1_392.
- D-Fructose + dATP → H+ + dADP + 6-O-phosphonato-beta-D-fructofuranose in the cytosol. dATP:D-fructose 6-phosphotransferase (EC 2.7.1.1, 2.7.1.2), encoded by ABXX02000003_1_392.
- ATP + ALPHA-D-MANNOSE → H+ + ADP + D-mannose-6-phosphate in the cytosol. ATP:D-mannose 6-phosphotransferase (EC 2.7.1.1, 2.7.1.2), encoded by ABXX02000003_1_392.
- ATP + beta-D-Mannose → H+ + ADP + D-mannose-6-phosphate in the cytosol. ATP:D-mannose 6-phosphotransferase (EC 2.7.1.1, 2.7.1.2), encoded by ABXX02000003_1_392.
- ITP + ALPHA-D-MANNOSE → H+ + IDP + D-mannose-6-phosphate in the cytosol. ITP:D-mannose 6-phosphotransferase (EC 2.7.1.1, 2.7.1.2), encoded by ABXX02000003_1_392.
- ITP + beta-D-Mannose → H+ + IDP + D-mannose-6-phosphate in the cytosol. ITP:D-mannose 6-phosphotransferase (EC 2.7.1.1, 2.7.1.2), encoded by ABXX02000003_1_392.
- dATP + ALPHA-D-MANNOSE → H+ + dADP + D-mannose-6-phosphate in the cytosol. dATP:D-mannose 6-phosphotransferase (EC 2.7.1.1, 2.7.1.2), encoded by ABXX02000003_1_392.
- dATP + beta-D-Mannose → H+ + dADP + D-mannose-6-phosphate in the cytosol. dATP:D-mannose 6-phosphotransferase (EC 2.7.1.1, 2.7.1.2), encoded by ABXX02000003_1_392.
- ATP + ALPHA-D-GLUCOSE → H+ + ADP + 6-O-phosphonato-alpha-D-glucopyranose in the cytosol. ATP:alpha-D-glucose 6-phosphotransferase (EC 2.7.1.1, 2.7.1.2), encoded by ABXX02000003_1_392.
- ATP + beta-D-Glucosamine → H+ + ADP + D-Glucosamine phosphate in the cytosol. ATP:D-glucosamine 6-phosphotransferase (EC 2.7.1.1, 2.7.1.2), encoded by ABXX02000003_1_392.
- ITP + beta-D-Glucosamine → H+ + IDP + D-Glucosamine phosphate in the cytosol. ITP:D-glucosamine 6-phosphotransferase (EC 2.7.1.1, 2.7.1.2), encoded by ABXX02000003_1_392.
- dATP + beta-D-Glucosamine → H+ + D-Glucosamine phosphate + dADP in the cytosol. dATP:D-glucosamine 6-phosphotransferase (EC 2.7.1.1, 2.7.1.2), encoded by ABXX02000003_1_392.
- ATP + FRUCTOSE → H+ + ADP + 6-O-phosphonato-beta-D-fructofuranose in the cytosol. ATP:D-fructose 6-phosphotransferase (EC 2.7.1.1, 2.7.1.2), encoded by ABXX02000003_1_392.